Path2Models BMID000000141034: Phenylalanine metabolism
Organism: Desulfitobacterium hafniense (strain DCB-2 / DSM 10664)
16 reactions and 26 genes.
The model assigns no subsystems; reactions are grouped by the KEGG pathway of their KEGG reaction, so a group may be only a fragment of its pathway. Arrows are two-way because the pipeline did not curate directions.

- 2-oxoglutarate + L-phenylalanine ⇌ keto-phenylpyruvate + L-glutamate in the intracellular. L-Phenylalanine:2-oxoglutarate aminotransferase (EC 2.6.1.1, 2.6.1.24, 2.6.1.42, 2.6.1.5, 2.6.1.57, 2.6.1.58, 2.6.1.60, 2.6.1.7, 2.6.1.9), encoded by Dhaf_1493 or Dhaf_2311 or MetaCyc_GCV8_2336_MONOMER.
- 2-oxoglutarate + D-phenylalanine zwitterion ⇌ keto-phenylpyruvate + D-glutamate in the intracellular. D-Phenylalanine:2-oxoglutarate aminotransferase (EC 2.6.1.21), encoded by Dhaf_4429.
- H2O + NAD(+) + L-phenylalanine ⇌ H(+) + NADH(2-) + NH4(+) + keto-phenylpyruvate in the intracellular. L-phenylalanine:NAD+ oxidoreductase (deaminating) (EC 1.4.1.20, 1.4.1.9), encoded by Dhaf_1493 or Dhaf_2311.
- H(+) + NADH(2-) + 3-oxoadipyl-CoA(5-) ⇌ 3-hydroxyadipyl-CoA + NAD(+) in the intracellular. (S)-3-hydroxyacyl-CoA:NAD+ oxidoreductase (EC 1.1.1.157, 1.1.1.35), encoded by Dhaf_2693 or Dhaf_2864 or Dhaf_3651 or Dhaf_3999 or MetaCyc_GCV8_944_MONOMER or MetaCyc_GCV8_4075_MONOMER or MetaCyc_GCV8_4617_MONOMER.
- H(+) + NADH(2-) + acetyl-CoA(4-) ⇌ CoA + acetaldehyde + NAD(+) in the intracellular. acetaldehyde:NAD+ oxidoreductase (CoA-acetylating) (EC 1.2.1.10), encoded by Dhaf_0356 or Dhaf_1244 or Dhaf_4892 or MetaCyc_GCV8_377_MONOMER or MetaCyc_GCV8_1270_MONOMER or MetaCyc_GCV8_2206_MONOMER or MetaCyc_GCV8_2697_MONOMER or MetaCyc_GCV8_4978_MONOMER or MetaCyc_GCV8_4992_MONOMER.
- pyruvate + acetaldehyde ⇌ 4-hydroxy-2-oxopentanoate in the intracellular. 4-hydroxy-2-oxopentanoate pyruvate-lyase (acetaldehyde-forming) (EC 4.1.3.39), encoded by Dhaf_1245 or MetaCyc_GCV8_1271_MONOMER.
- H2O + dioxygen + L-phenylalanine ⇌ NH4(+) + keto-phenylpyruvate + hydrogen peroxide in the intracellular. L-Phenylalanine:oxygen oxidoreductase (deaminating) (EC 1.4.3.2), encoded by Dhaf_1493 or Dhaf_2311.
- pyruvate + L-phenylalanine ⇌ keto-phenylpyruvate + L-alanine zwitterion in the intracellular. L-phenylalanine:pyruvate aminotransferase (EC 2.6.1.58), encoded by Dhaf_1493 or Dhaf_2311.
- oxepin-CoA ⇌ 2-(1,2-epoxy-1,2-dihydrophenyl)acetyl-CoA in the intracellular. 2-(1,2-epoxy-1,2-dihydrophenyl)acetyl-CoA isomerase (EC 5.3.3.18), encoded by Dhaf_4601 or MetaCyc_GCV8_4622_MONOMER.
- H2O + 2-(1,2-epoxy-1,2-dihydrophenyl)acetyl-CoA + NADP(+) ⇌ H(+) + dioxygen + phenylacetyl-CoA(4-) + NADPH in the intracellular. phenylacetyl-CoA:oxygen oxidoreductase (1,2-epoxidizing) (EC 1.14.13.149), no gene assigned.
- dioxygen + L-phenylalanine ⇌ CO(2) + 2-phenylacetamide in the intracellular. L-Phenylalanine:oxygen 2-oxidoreductase (decarboxylating) (EC 1.11.1.21, 1.11.1.7), encoded by Dhaf_2096.
- diphosphate(3-) + AMP + phenylacetyl-CoA(4-) ⇌ CoA + ATP + phenylacetate in the intracellular. Phenylacetate:CoA ligase (EC 6.2.1.-, 6.2.1.30), no gene assigned.
- CoA + 3-oxoadipyl-CoA(5-) ⇌ acetyl-CoA(4-) + succinyl-CoA(5-) in the intracellular. Succinyl-CoA:acetyl-CoA C-acyltransferase (EC 2.3.1.-, 2.3.1.16, 2.3.1.174), encoded by Dhaf_4531.
- CoA + 3-oxo-5,6-dehydrosuberyl-CoA ⇌ acetyl-CoA(4-) + 2,3-didehydroadipoyl-CoA in the intracellular. R09839, encoded by Dhaf_4601.
- H2O + oxepin-CoA ⇌ 3-oxo-5,6-dehydrosuberyl-CoA semialdehyde in the intracellular. 2-oxepin-2(3H)-ylideneacetyl-CoA hydrolyase (EC 3.7.1.16), no gene assigned.
- H2O + 3-oxo-5,6-dehydrosuberyl-CoA semialdehyde + NADP(+) ⇌ 2 H(+) + 3-oxo-5,6-dehydrosuberyl-CoA + NADPH in the intracellular. 3-oxo-5,6-dehydrosuberyl-CoA semialdehyde:NADP+ oxidoreductase (EC 1.17.1.7), no gene assigned.

Genes: Dhaf_1245, MetaCyc_GCV8_1271_MONOMER, Dhaf_1493, Dhaf_2311, MetaCyc_GCV8_2336_MONOMER, Dhaf_4429, Dhaf_2096, Dhaf_4601, MetaCyc_GCV8_4622_MONOMER, Dhaf_2693, Dhaf_2864, Dhaf_3651, Dhaf_3999, MetaCyc_GCV8_944_MONOMER, MetaCyc_GCV8_4075_MONOMER, MetaCyc_GCV8_4617_MONOMER, Dhaf_4531, Dhaf_0356, Dhaf_1244, Dhaf_4892, MetaCyc_GCV8_377_MONOMER, MetaCyc_GCV8_1270_MONOMER, MetaCyc_GCV8_2206_MONOMER, MetaCyc_GCV8_2697_MONOMER, MetaCyc_GCV8_4978_MONOMER, MetaCyc_GCV8_4992_MONOMER